553174.6 (emmamglass/Bacterial_Pathogens_GENRE_Database): Folate biosynthesis
Organism: Prevotella melaninogenica ATCC 25845
17 reactions and 14 genes.
The model file names no subsystems; reactions are grouped by the subsystem or pathway that their identifiers have in BiGG, VMH, KEGG or MetaCyc, so a group may be only a fragment of its pathway.
Identifiers like pmz:HMPREF0659_A6963 are KEGG genes, often of other species, which seem to stand in for this genome's matching genes.

1. 7-carboxy-7-carbaguanine:ammonia ligase (ADP-forming), EC 6.3.4.20
   2-amino-4-oxo-4,7-dihydro-3H-pyrrolo[2,3-d]pyrimidine-5-carboxylate + ATP + NH3 -> 7-Cyano-7-deazaguanine + H2O + ADP + Phosphate + H+  (cytosol)
   Genes: pmz:HMPREF0659_A6963

2. 7-Aminomethyl-7-Carbaguanine:Nadp+ Oxidoreductase, EC 1.7.1.13
   2 NADP + Base Q <-> 7-Cyano-7-deazaguanine + 2 NADPH + 3 H+  (cytosol)
   Genes: pmz:HMPREF0659_A6013

3. Gtp 8,9-Hydrolase, EC 3.5.4.16
   H2O + GTP -> Formamidopyrimidine nucleoside triphosphate + H+  (cytosol)
   Genes: hmr:Hipma_1247 or pmz:HMPREF0659_A5469 or wsu:WS2117

4. Formamidopyrimidine Nucleoside Triphosphate Amidohydrolase, EC 3.5.4.16
   H2O + Formamidopyrimidine nucleoside triphosphate <-> 2,5-Diaminopyrimidine nucleoside triphosphate + Formate + H+  (cytosol)
   Genes: hmr:Hipma_1247 or pmz:HMPREF0659_A5469 or wsu:WS2117

5. 2,5-Diaminopyrimidine Nucleoside Triphosphate Mutase, EC 3.5.4.16
   2,5-Diaminopyrimidine nucleoside triphosphate <-> 2,5-Diamino-6-(5'-triphosphoryl-3',4'-trihydroxy-2'-oxopentyl)- amino-4-oxopyrimidine  (cytosol)
   Genes: hmr:Hipma_1247 or pmz:HMPREF0659_A5469 or wsu:WS2117

6. 2-Amino-4-Hydroxy-6-(Erythro-1,2,3-Trihydroxypropyl) Dihydropteridine Triphosphate Hydrolase, EC 3.5.4.16
   2,5-Diamino-6-(5'-triphosphoryl-3',4'-trihydroxy-2'-oxopentyl)- amino-4-oxopyrimidine -> 7,8-Dihydroneopterin 3'-triphosphate + H2O  (cytosol)
   Genes: hmr:Hipma_1247 or pmz:HMPREF0659_A5469 or wsu:WS2117

7. 2-Amino-4-Hydroxy-6-(Erythro-1,2,3-Trihydroxypropyl) Dihydropteridine Triphosphate Phosphohydrolase (Alkaline Optimum), EC 3.1.3.1
   3 H2O + 7,8-Dihydroneopterin 3'-triphosphate -> Dihydroneopterin + 3 Phosphate + 2 H+  (cytosol)
   Genes: llm:llmg_1854

8. Dihydroneopterin Aldolase, EC 4.1.2.25
   Dihydroneopterin <-> Glycolaldehyde + 6-hydroxymethyl dihydropterin  (cytosol)
   Genes: pmz:HMPREF0659_A7406

9. 2-Amino-4-hydroxy-6-hydroxymethyl-7,8-dihydropteridine:4-, EC 2.5.1.15
   6-hydroxymethyl dihydropterin + ABEE <-> H2O + Dihydropteroate  (cytosol)
   Genes: pmz:HMPREF0659_A6211

10. 7,8-dihydrofolate synthetase, EC 6.3.2.12, 6.3.2.17
   ATP + L-Glutamate + Dihydropteroate -> Dihydrofolate + ADP + Phosphate + H+  (cytosol)
   Genes: pmz:HMPREF0659_A7254

11. 2-amino-4-hydroxy-6-hydroxymethyldihydropteridine diphosphokinase, EC 2.7.6.3
   ATP + 6-hydroxymethyl dihydropterin <-> AMP + 2 H+ + 2-Amino-4-hydroxy-6-hydroxymethyl-7-8-dihydropteridinediphosphate  (cytosol)
   Genes: pmz:HMPREF0659_A5483 or pmz:HMPREF0659_A5890

12. (2-amino-4-hydroxy-7,8-dihydropteridin-6-yl)methyl-diphosphate:4-aminobenzoate 2-amino-4-hydroxydihydropteridine-6-methenyltransferase, EC 2.5.1.15
   ABEE + 2-Amino-4-hydroxy-6-hydroxymethyl-7-8-dihydropteridinediphosphate -> Dihydropteroate + PPi  (cytosol)
   Genes: pmz:HMPREF0659_A6211

13. Aminodeoxychorismate Synthase, EC 2.6.1.85
   L-Glutamine + Chorismate <-> ADC + L-Glutamate  (cytosol)
   Genes: pmz:HMPREF0659_A5019

14. Folylpolyglutamate synthase, EC 6.3.2.17
   ATP + L-Glutamate + Tetrahydrofolate <-> THF-L-glutamate + ADP + Phosphate + H+  (cytosol)
   Genes: pmz:HMPREF0659_A7254

15. Tetrahydrofolyl-[Glu](n):L-glutamate gamma-ligase (ADP-forming), EC 6.3.2.17
   ATP + L-Glutamate <-> ADP + Phosphate + THF-L-glutamate  (cytosol)
   Genes: pmz:HMPREF0659_A7254

16. Aminodeoxychorismate Lyase, EC 4.1.3.38
   ADC -> Pyruvate + H+ + ABEE  (cytosol)
   Genes: pmz:HMPREF0659_A5018

17. Molybdenum Cofactor Biosynthesis Protein 1, EC 4.1.99.18
   H2O + GTP -> 8-amino-2,12,12-trihydroxy-4,4a,5a,6,9,10,11,11a,12,12a-decahydro-[1,3,2]dioxaphosphinino[4',5':5,6]pyrano[3,2-g]pteridine 2-oxide + PPi + H+  (cytosol)
   Genes: mtuh:I917_06110